One subsystem of humanGEM (SysBioChalmers/EnzymeConstrained_humanModels), a genome-scale metabolic model of Homo sapiens: 52 reactions and 58 genes.

1. HMR_6423
   alpha-tocotrienol + monodehydroascorbate <-> alpha-tocotrienoxyl radical + ascorbate  (cytosol)
   Evidence: PMID 11160563

2. HMR_6426, EC 1.14.13.30
   alpha-tocotrienol + H+ + NADPH + O2 -> 13-hydroxy-alpha-tocotrienol + H2O + NADP+  (cytosol)
   Genes: CYP4F11 or CYP4F22 or CYP4F2 or CYP4F8 or CYP4F3
   Evidence: PMID 11997390, 10191290, 12368403

3. HMR_6428, EC 1.14.13.30
   13-hydroxy-alpha-tocotrienol + NADPH + O2 -> 13-carboxy-alpha-tocotrienol + H+ + H2O + NADP+  (cytosol)
   Genes: CYP4F11 or CYP4F22 or CYP4F2 or CYP4F8 or CYP4F3
   Evidence: PMID 10191290, 11997390, 12368403

4. HMR_6427, EC 1.14.13.30
   alpha-tocotrienol + H+ + NADPH + O2 -> 13-hydroxy-alpha-tocotrienol + H2O + NADP+  (endoplasmic reticulum)
   Genes: CYP4F11 or CYP4F22 or CYP4F2 or CYP4F8 or CYP4F3
   Evidence: PMID 11997390, 10191290, 12368403

5. HMR_6429, EC 1.14.13.30
   13-hydroxy-alpha-tocotrienol + NADPH + O2 -> 13-carboxy-alpha-tocotrienol + H+ + H2O + NADP+  (endoplasmic reticulum)
   Genes: CYP4F11 or CYP4F22 or CYP4F2 or CYP4F8 or CYP4F3
   Evidence: PMID 10191290, 11997390, 12368403

6. HMR_6432, EC 1.1.1.35, 1.3.3.6, 2.3.1.154, 2.3.1.16, 3.1.2.2, 4.2.1.17, 5.1.99.4, 6.2.1.-
   13-carboxy-alpha-tocotrienol + ATP + CoA + 3 H+ + H2O + NAD+ + O2 -> 11-carboxy-alpha-tocotrienol + AMP + H2O2 + NADH + PPi + propanoyl-CoA  (mitochondria)
   Genes: ACAA1 or HSD17B10 or HADHA or ACOX3 or ACOT7 or ACOT8 or ACOT2 or ECHS1 or SLC27A1 or HSD17B4 or BAAT or HADHB or HADH or SLC27A2 or SLC27A3 or AASDH or ACOX1 or ACSF2 or SLC27A4 or ACAA2 or ACSF3 or ACOT4 or ACOT1 or AMACR or ENSG00000263163 or ENSG00000276559

7. HMR_6433, EC 1.1.1.35, 1.3.1.34, 1.3.3.6, 2.3.1.16, 3.1.2.2, 3.1.2.27, 4.2.1.17, 5.1.99.4, 5.3.3.8, 6.2.1.-
   11-carboxy-alpha-tocotrienol + ATP + CoA + H+ + H2O + NAD+ + O2 -> 9-carboxy-alpha-tocotrienol + acetyl-CoA + AMP + H2O2 + NADH + PPi  (mitochondria)
   Genes: ACAA1 or HSD17B10 or HADHA or ACOX3 or ACOT7 or ACOT8 or DECR1 or ACOT2 or ECHS1 or SLC27A1 or HSD17B4 or BAAT or HADHB or HADH or SLC27A2 or SLC27A3 or AASDH or ACOX1 or ACSF2 or SLC27A4 or ACAA2 or ECI1 or ACSF3 or ACOT4 or ACOT1 or ECI2 or AMACR or DECR2 or ENSG00000263163 or ENSG00000274296 or ENSG00000276559

8. HMR_6434
   9-carboxy-alpha-tocotrienol + ATP + CoA + 3 H+ + H2O + NAD+ + O2 -> 7-carboxy-alpha-tocotrienol + AMP + H2O2 + NADH + PPi + propanoyl-CoA  (mitochondria)

9. HMR_6435, EC 1.1.1.35, 1.3.1.34, 1.3.3.6, 2.3.1.16, 3.1.2.2, 3.1.2.27, 4.2.1.17, 5.1.99.4, 5.3.3.8, 6.2.1.-
   7-carboxy-alpha-tocotrienol + ATP + CoA + 3 H+ + H2O + NAD+ + O2 -> 5-carboxy-alpha-chromanol + acetyl-CoA + AMP + H2O2 + NADH + PPi  (mitochondria)
   Genes: ACAA1 or HSD17B10 or HADHA or ACOX3 or ACOT7 or ACOT8 or DECR1 or ACOT2 or ECHS1 or SLC27A1 or HSD17B4 or BAAT or HADHB or HADH or SLC27A2 or SLC27A3 or AASDH or ACOX1 or ACSF2 or SLC27A4 or ACAA2 or ECI1 or ACSF3 or ACOT4 or ACOT1 or ECI2 or AMACR or DECR2 or ENSG00000263163 or ENSG00000274296 or ENSG00000276559

10. HMR_6436, EC 1.1.1.35, 1.3.3.6, 2.3.1.154, 2.3.1.16, 3.1.2.2, 4.2.1.17, 5.1.99.4, 6.2.1.-
   5-carboxy-alpha-chromanol + ATP + CoA + H+ + H2O + NAD+ + O2 -> 3-carboxy-alpha-chromanol + AMP + H2O2 + NADH + PPi + propanoyl-CoA  (mitochondria)
   Genes: ACAA1 or HSD17B10 or HADHA or ACOX3 or ACOT7 or ACOT8 or ACOT2 or ECHS1 or SLC27A1 or HSD17B4 or BAAT or HADHB or HADH or SLC27A2 or SLC27A3 or AASDH or ACOX1 or ACSF2 or SLC27A4 or ACAA2 or ACSF3 or ACOT4 or ACOT1 or AMACR or ENSG00000263163 or ENSG00000276559

11. HMR_6441, EC 1.14.13.30
   gamma-tocotrienol + H+ + NADPH + O2 -> 13-hydroxy-gamma-tocotrienol + H2O + NADP+  (cytosol)
   Genes: CYP4F11 or CYP4F22 or CYP4F2 or CYP4F8 or CYP4F3
   Evidence: PMID 11997390, 10191290, 12368403

12. HMR_6443, EC 1.14.13.30
   13-hydroxy-gamma-tocotrienol + NADPH + O2 -> 13-carboxy-gamma-tocotrienol + H+ + H2O + NADP+  (cytosol)
   Genes: CYP4F11 or CYP4F22 or CYP4F2 or CYP4F8 or CYP4F3
   Evidence: PMID 11997390, 10191290, 12368403

13. HMR_6442, EC 1.14.13.30
   gamma-tocotrienol + H+ + NADPH + O2 -> 13-hydroxy-gamma-tocotrienol + H2O + NADP+  (endoplasmic reticulum)
   Genes: CYP4F11 or CYP4F22 or CYP4F2 or CYP4F8 or CYP4F3
   Evidence: PMID 11997390, 10191290, 12368403

14. HMR_6444, EC 1.14.13.30
   13-hydroxy-gamma-tocotrienol + NADPH + O2 -> 13-carboxy-gamma-tocotrienol + H+ + H2O + NADP+  (endoplasmic reticulum)
   Genes: CYP4F11 or CYP4F22 or CYP4F2 or CYP4F8 or CYP4F3
   Evidence: PMID 11997390, 10191290, 12368403

15. HMR_6447
   13-carboxy-gamma-tocotrienol + ATP + CoA + 3 H+ + H2O + NAD+ + O2 -> 11-carboxy-gamma-tocotrienol + AMP + H2O2 + NADH + PPi + propanoyl-CoA  (mitochondria)

16. HMR_6448, EC 1.1.1.35, 1.3.1.34, 1.3.3.6, 2.3.1.16, 3.1.2.2, 3.1.2.27, 4.2.1.17, 5.1.99.4, 5.3.3.8, 6.2.1.-
   11-carboxy-gamma-tocotrienol + ATP + CoA + H+ + H2O + NAD+ + O2 -> 9-carboxy-gamma-tocotrienol + acetyl-CoA + AMP + H2O2 + NADH + PPi  (mitochondria)
   Genes: ACAA1 or HSD17B10 or HADHA or ACOX3 or ACOT7 or ACOT8 or DECR1 or ACOT2 or ECHS1 or SLC27A1 or HSD17B4 or BAAT or HADHB or HADH or SLC27A2 or SLC27A3 or AASDH or ACOX1 or ACSF2 or SLC27A4 or ACAA2 or ECI1 or ACSF3 or ACOT4 or ACOT1 or ECI2 or AMACR or DECR2

17. HMR_6450, EC 1.1.1.35, 1.3.3.6, 2.3.1.154, 2.3.1.16, 3.1.2.2, 4.2.1.17, 5.1.99.4, 6.2.1.-
   9-carboxy-gamma-tocotrienol + ATP + CoA + 3 H+ + H2O + NAD+ + O2 -> 7-carboxy-gamma-tocotrienol + AMP + H2O2 + NADH + PPi + propanoyl-CoA  (mitochondria)
   Genes: ACAA1 or HSD17B10 or HADHA or ACOX3 or ACOT7 or ACOT8 or ACOT2 or ECHS1 or SLC27A1 or HSD17B4 or BAAT or HADHB or HADH or SLC27A2 or SLC27A3 or AASDH or ACOX1 or ACSF2 or SLC27A4 or ACAA2 or ACSF3 or ACOT4 or ACOT1 or AMACR or ENSG00000263163 or ENSG00000276559

18. HMR_6451, EC 1.1.1.35, 1.3.1.34, 1.3.3.6, 2.3.1.16, 3.1.2.2, 3.1.2.27, 4.2.1.17, 5.1.99.4, 5.3.3.8, 6.2.1.-
   7-carboxy-gamma-tocotrienol + ATP + CoA + 3 H+ + H2O + NAD+ + O2 -> 5-carboxy-gamma-chromanol + acetyl-CoA + AMP + H2O2 + NADH + PPi  (mitochondria)
   Genes: ACAA1 or HSD17B10 or HADHA or ACOX3 or ACOT7 or ACOT8 or DECR1 or ACOT2 or ECHS1 or SLC27A1 or HSD17B4 or BAAT or HADHB or HADH or SLC27A2 or SLC27A3 or AASDH or ACOX1 or ACSF2 or SLC27A4 or ACAA2 or ECI1 or ACSF3 or ACOT4 or ACOT1 or ECI2 or AMACR or DECR2 or ENSG00000263163 or ENSG00000274296 or ENSG00000276559

19. HMR_6453, EC 1.1.1.35, 1.3.3.6, 2.3.1.154, 2.3.1.16, 3.1.2.2, 4.2.1.17, 5.1.99.4, 6.2.1.-
   5-carboxy-gamma-chromanol + ATP + CoA + H+ + H2O + NAD+ + O2 -> AMP + gamma-carboxyethyl-hydroxychroman + H2O2 + NADH + PPi + propanoyl-CoA  (mitochondria)
   Genes: ACAA1 or HSD17B10 or HADHA or ACOX3 or ACOT7 or ACOT8 or ACOT2 or ECHS1 or SLC27A1 or HSD17B4 or BAAT or HADHB or HADH or SLC27A2 or SLC27A3 or AASDH or ACOX1 or ACSF2 or SLC27A4 or ACAA2 or ACSF3 or ACOT4 or ACOT1 or AMACR or ENSG00000263163 or ENSG00000276559

20. HMR_6459
   5-nitro-gamma-tocopherol + H+ <-> gamma-tocopheroxyl-radical + nitrite  (cytosol)
   Evidence: PMID 11890747, 9789014

21. HMR 6456
   gamma-tocopheroxyl-radical + H+ <-> gamma-tocopherol  (cytosol)
   Evidence: PMID 9789014

22. HMR_6460
   5-nitro-gamma-tocopherol + H2O <-> gamma-tocopherol + H+ + peroxynitrite  (cytosol)
   Evidence: PMID 11890747

23. HMR_6464, EC 1.14.13.30
   gamma-tocopherol + H+ + NADPH + O2 -> 13-hydroxy-gamma-tocopherol + H2O + NADP+  (cytosol)
   Genes: CYP4F11 or CYP4F22 or CYP4F2 or CYP4F8 or CYP4F3
   Evidence: PMID 11997390

24. HMR_6466, EC 1.14.13.30
   13-hydroxy-gamma-tocopherol + NADPH + O2 -> 13-carboxy-gamma-tocopherol + H+ + H2O + NADP+  (cytosol)
   Genes: CYP4F11 or CYP4F22 or CYP4F2 or CYP4F8 or CYP4F3
   Evidence: PMID 11997390

25. HMR_6457
   8alpha-hydroxy-gamma-tocopherone <-> gamma-tocopheroxyl-radical + hydroxide  (cytosol)
   Evidence: PMID 10385606, 9789014, 11722951

26. RE3636, EC 1.3.3.6
   gamma-tocopheroxyl-radical + H2O <-> 8alpha-hydroxy-gamma-tocopherone + H+  (cytosol)
   Evidence: PMID 10385606, 11722951, 9789014

27. HMR_6458
   8alpha-hydroxy-gamma-tocopherone <-> gamma-tocopheryl-quinone  (cytosol)
   Evidence: PMID 9789014, 11722951

28. HMR_6461
   nitrosoperoxycarbonate -> CO2 + peroxynitrite  (cytosol)
   Evidence: PMID 9425126

29. HMR_6465, EC 1.14.13.30
   gamma-tocopherol + H+ + NADPH + O2 -> 13-hydroxy-gamma-tocopherol + H2O + NADP+  (endoplasmic reticulum)
   Genes: CYP4F11 or CYP4F22 or CYP4F2 or CYP4F8 or CYP4F3
   Evidence: PMID 11997390

30. HMR_6467, EC 1.14.13.30
   13-hydroxy-gamma-tocopherol + NADPH + O2 -> 13-carboxy-gamma-tocopherol + H+ + H2O + NADP+  (endoplasmic reticulum)
   Genes: CYP4F11 or CYP4F22 or CYP4F2 or CYP4F8 or CYP4F3
   Evidence: PMID 11997390

31. HMR_6470
   13-carboxy-gamma-tocopherol + ATP + CoA + H+ + H2O + NAD+ + O2 -> 11-carboxy-gamma-chromanol + AMP + H2O2 + NADH + PPi + propanoyl-CoA  (mitochondria)

32. HMR_6471, EC 1.1.1.35, 1.3.3.6, 2.3.1.154, 2.3.1.16, 3.1.2.2, 4.2.1.17, 5.1.99.4, 6.2.1.-
   11-carboxy-gamma-chromanol + ATP + CoA + H+ + H2O + NAD+ + O2 -> 9-carboxy-gamma-chromanol + acetyl-CoA + AMP + H2O2 + NADH + PPi  (mitochondria)
   Genes: ACAA1 or HSD17B10 or HADHA or ACOX3 or ACOT7 or ACOT8 or ACOT2 or ECHS1 or SLC27A1 or HSD17B4 or BAAT or HADHB or HADH or SLC27A2 or SLC27A3 or AASDH or ACOX1 or ACSF2 or SLC27A4 or ACAA2 or ACSF3 or ACOT4 or ACOT1 or AMACR or ENSG00000263163 or ENSG00000276559

33. HMR_6472, EC 1.1.1.35, 1.3.3.6, 2.3.1.154, 2.3.1.16, 3.1.2.2, 4.2.1.17, 5.1.99.4, 6.2.1.-
   9-carboxy-gamma-chromanol + ATP + CoA + H+ + H2O + NAD+ + O2 -> 7-carboxy-gamma-chromanol + AMP + H2O2 + NADH + PPi + propanoyl-CoA  (mitochondria)
   Genes: ACAA1 or HSD17B10 or HADHA or ACOX3 or ACOT7 or ACOT8 or ACOT2 or ECHS1 or SLC27A1 or HSD17B4 or BAAT or HADHB or HADH or SLC27A2 or SLC27A3 or AASDH or ACOX1 or ACSF2 or SLC27A4 or ACAA2 or ACSF3 or ACOT4 or ACOT1 or AMACR or ENSG00000263163 or ENSG00000276559

34. HMR_6473, EC 1.1.1.35, 1.3.3.6, 2.3.1.154, 2.3.1.16, 3.1.2.2, 4.2.1.17, 5.1.99.4, 6.2.1.-
   7-carboxy-gamma-chromanol + ATP + CoA + H+ + H2O + NAD+ + O2 -> 5-carboxy-gamma-chromanol + acetyl-CoA + AMP + H2O2 + NADH + PPi  (mitochondria)
   Genes: ACAA1 or HSD17B10 or HADHA or ACOX3 or ACOT7 or ACOT8 or ACOT2 or ECHS1 or SLC27A1 or HSD17B4 or BAAT or HADHB or HADH or SLC27A2 or SLC27A3 or AASDH or ACOX1 or ACSF2 or SLC27A4 or ACAA2 or ACSF3 or ACOT4 or ACOT1 or AMACR or ENSG00000263163 or ENSG00000276559

35. HMR_6476, EC 1.14.13.30
   alpha-tocopherol + H+ + NADPH + O2 -> 13-hydroxy-alpha-tocopherol + H2O + NADP+  (cytosol)
   Genes: CYP4F11 or CYP4F22 or CYP4F2 or CYP4F8 or CYP4F3
   Evidence: PMID 11997390

36. HMR_6478, EC 1.14.13.30
   13-hydroxy-alpha-tocopherol + NADPH + O2 -> 13-carboxy-alpha-tocopherol + H+ + H2O + NADP+  (cytosol)
   Genes: CYP4F11 or CYP4F22 or CYP4F2 or CYP4F8 or CYP4F3
   Evidence: PMID 11997390

37. HMR_6499
   alpha-tocopherol [cytosol] + 2 H+ [cytosol] + ubiquinone [mitochondria] <-> alpha-tocopheryl quinone [cytosol] + ubiquinol [mitochondria]

38. HMR 6500
   alpha-tocopheryl hydroquinone [cytosol] + ubiquinone [mitochondria] <-> alpha-tocopheryl quinone [cytosol] + ubiquinol [mitochondria]
   Evidence: PMID 9223282

39. HMR_6501
   8alpha-hydroxytocopherone <-> alpha-tocopheryl quinone  (cytosol)
   Evidence: PMID 10385606

40. RE2327, EC 1.14.99.10
   alpha-tocopheryl hydroquinone + ubiquinone <-> alpha-tocopheryl quinone + ubiquinol  (cytosol)
   Evidence: PMID 9223282

41. HMR_6477, EC 1.14.13.30
   alpha-tocopherol + H+ + NADPH + O2 -> 13-hydroxy-alpha-tocopherol + H2O + NADP+  (endoplasmic reticulum)
   Genes: CYP4F11 or CYP4F22 or CYP4F2 or CYP4F8 or CYP4F3
   Evidence: PMID 11997390

42. HMR_6479, EC 1.14.13.30
   13-hydroxy-alpha-tocopherol + NADPH + O2 -> 13-carboxy-alpha-tocopherol + H+ + H2O + NADP+  (endoplasmic reticulum)
   Genes: CYP4F11 or CYP4F22 or CYP4F2 or CYP4F8 or CYP4F3
   Evidence: PMID 11997390

43. HMR_6482
   13-carboxy-alpha-tocopherol + ATP + CoA + H+ + H2O + NAD+ + O2 -> 11-carboxy-alpha-chromanol + AMP + H2O2 + NADH + PPi + propanoyl-CoA  (mitochondria)

44. HMR_6484, EC 1.1.1.35, 1.3.3.6, 2.3.1.154, 2.3.1.16, 3.1.2.2, 4.2.1.17, 5.1.99.4, 6.2.1.-
   11-carboxy-alpha-chromanol + ATP + CoA + H+ + H2O + NAD+ + O2 -> 9-carboxy-alpha-chromanol + acetyl-CoA + AMP + H2O2 + NADH + PPi  (mitochondria)
   Genes: ACAA1 or HSD17B10 or HADHA or ACOX3 or ACOT7 or ACOT8 or ACOT2 or ECHS1 or SLC27A1 or HSD17B4 or BAAT or HADHB or HADH or SLC27A2 or SLC27A3 or AASDH or ACOX1 or ACSF2 or SLC27A4 or ACAA2 or ACSF3 or ACOT4 or ACOT1 or AMACR or ENSG00000263163 or ENSG00000276559

45. HMR_6486, EC 1.1.1.35, 1.3.3.6, 2.3.1.154, 2.3.1.16, 3.1.2.2, 4.2.1.17, 5.1.99.4, 6.2.1.-
   9-carboxy-alpha-chromanol + ATP + CoA + H+ + H2O + NAD+ + O2 -> 7-carboxy-alpha-chromanol + AMP + H2O2 + NADH + PPi + propanoyl-CoA  (mitochondria)
   Genes: ACAA1 or HSD17B10 or HADHA or ACOX3 or ACOT7 or ACOT8 or ACOT2 or ECHS1 or SLC27A1 or HSD17B4 or BAAT or HADHB or HADH or SLC27A2 or SLC27A3 or AASDH or ACOX1 or ACSF2 or SLC27A4 or ACAA2 or ACSF3 or ACOT4 or ACOT1 or AMACR or ENSG00000263163 or ENSG00000276559

46. HMR_6488
   7-carboxy-alpha-chromanol + ATP + CoA + H+ + H2O + NAD+ + O2 -> 5-carboxy-alpha-chromanol + acetyl-CoA + AMP + H2O2 + NADH + PPi  (mitochondria)

47. RE2375, EC 1.14.14.1
   H2O + 7,8-Epoxy-8Alpha-Hydroperoxytocopherone <-> H2O2 + 5,6-Epoxy-Alpha-Tocopheryl Quinone  (cytosol)
   Evidence: PMID 10385606

48. RE2377
   H2O + 4Alpha,5-Epoxy-8Alpha-Hydroperoxytocopherone <-> H2O2 + 2,3-Epoxy-Alpha-Tocopheryl Quinone  (cytosol)
   Evidence: PMID 10385606

49. HMR_6490, EC 2.4.1.17
   gamma-carboxyethyl-hydroxychroman + UDP-glucuronate -> gamma-CEHC-glucuronide + UDP  (cytosol)
   Genes: UGT2B10 or UGT2A3 or UGT2B28 or UGT3A1 or UGT2B4 or UGT1A6 or UGT3A2 or UGT2B7 or UGT2A1 or UGT2B15 or UGT2B17 or UGT2B11 or UGT1A5 or UGT1A9 or UGT1A1 or ENSG00000242366 or UGT1A10 or UGT1A3 or UGT1A7 or UGT1A4
   Evidence: PMID 10191290

50. HMR_6492, EC 3.2.1.31
   gamma-CEHC-glucuronide + H2O <-> gamma-carboxyethyl-hydroxychroman + glucuronate + H+  (cytosol)
   Genes: KL or GUSB
   Evidence: PMID 10191290

51. HMR_6495, EC 2.4.1.17
   3-carboxy-alpha-chromanol + UDP-glucuronate -> alpha-CEHC-glucuronide + UDP  (cytosol)
   Genes: UGT2B10 or UGT2A3 or UGT2B28 or UGT3A1 or UGT2B4 or UGT1A6 or UGT3A2 or UGT2B7 or UGT2A1 or UGT2B15 or UGT2B17 or UGT2B11 or UGT1A5 or UGT1A9 or UGT1A1 or ENSG00000242366 or UGT1A10 or UGT1A3 or UGT1A7 or UGT1A4
   Evidence: PMID 10191290

52. HMR_6496, EC 3.2.1.31
   alpha-CEHC-glucuronide + H2O -> 3-carboxy-alpha-chromanol + glucuronate + H+  (cytosol)
   Genes: KL or GUSB
   Evidence: PMID 10191290, 11818531, 11087858, 10690708

Subsystem: Vitamin E metabolism